Nucleotide interconversion in Staphylococcus epidermidis NIHLM070
Subsystem of AGORA2 Staphylococcus epidermidis NIHLM070, a genome-scale metabolic model of Staphylococcus epidermidis NIHLM070, version 2.01. It holds 56 reactions and 28 genes.

reaction | equation | compartment | EC | gene rule | PMID
2,3-Cyclic UMP 3-nucleotidohydrolase | 2,3-cyclic UMP(1-) + Water -> 3-UMP(2-) + proton | cytosol | 3.1.4.16 | Staphylococcus_epidermidis_NIHLM070__.RAST.CDS.593 or Staphylococcus_epidermidis_NIHLM070__.RAST.CDS.228 | -
2,3-Cyclic CMP 3-nucleotidohydrolase | 2,3-Cyclic CMP + Water -> 3-cmp + proton | cytosol | 3.1.4.16 | Staphylococcus_epidermidis_NIHLM070__.RAST.CDS.228 or Staphylococcus_epidermidis_NIHLM070__.RAST.CDS.593 | -
2,3-Cyclic AMP 3-nucleotidohydrolase | 2,3-Cyclic AMP + Water -> 3-AMP(2-) + proton | cytosol | 3.1.4.16 | Staphylococcus_epidermidis_NIHLM070__.RAST.CDS.228 or Staphylococcus_epidermidis_NIHLM070__.RAST.CDS.593 | -
2,3-Cyclic GMP 3-nucleotidohydrolase | 2,3-Cyclic GMP + Water -> 3-GMP + proton | cytosol | 3.1.4.16 | Staphylococcus_epidermidis_NIHLM070__.RAST.CDS.593 or Staphylococcus_epidermidis_NIHLM070__.RAST.CDS.228 | -
Adenylate Kinase | AMP + ATP <-> 2 ADP | cytosol | 2.7.4.3 | Staphylococcus_epidermidis_NIHLM070__.RAST.CDS.1347 | -
adenylate kinase (Inorganic triphosphate) | AMP + triphosphate(5-) <-> ADP + Diphosphate | cytosol | 2.7.4.3 | Staphylococcus_epidermidis_NIHLM070__.RAST.CDS.1347 | -
Adenylate Cyclase | ATP -> 3,5-cyclic AMP(1-) + Diphosphate | cytosol | 4.6.1.1 | Staphylococcus_epidermidis_NIHLM070__.RAST.CDS.562 or Staphylococcus_epidermidis_NIHLM070__.RAST.CDS.562 | -
ADPribose Diphosphatase | ADPribose + Water -> AMP + 2 proton + alpha-D-Ribose 5-phosphate | cytosol | 3.6.1.13 | Staphylococcus_epidermidis_NIHLM070__.RAST.CDS.797 | -
3, 5-Bisphosphate Nucleotidase | Water + adenosine 3,5-bismonophosphate(4-) -> AMP + hydrogenphosphate | cytosol | 3.1.3.7, 3.1.3.97 | - | -
ATPcytidine 5-Phosphotransferase | ATP + Cytidine -> ADP + CMP + proton | cytosol | 2.7.1.213, 2.7.1.48 | Staphylococcus_epidermidis_NIHLM070__.RAST.CDS.913 | -
cytidine kinase (GTP) | Cytidine + GTP -> CMP + GDP + proton | cytosol | 2.7.1.213, 2.7.1.48 | Staphylococcus_epidermidis_NIHLM070__.RAST.CDS.913 | -
Cytidylate Kinase (CMP) | ATP + CMP <-> ADP + CDP | cytosol | 2.7.4.14, 2.7.4.25 | Staphylococcus_epidermidis_NIHLM070__.RAST.CDS.779 | -
Nucleoside-Diphosphate Kinase (ATP:CDP) | ATP + CDP <-> ADP + CTP | cytosol | 2.7.4.6 | Staphylococcus_epidermidis_NIHLM070__.RAST.CDS.771 | -
ribonucleoside-triphosphate reductase (CTP) | CTP + Reduced thioredoxin -> dCTP + Water + Oxidized thioredoxin | cytosol | 1.17.4.2 | Staphylococcus_epidermidis_NIHLM070__.RAST.CDS.135 | -
Nucleoside-Diphosphate Kinase (ATP:dCDP) | ATP + dCDP <-> ADP + dCTP | cytosol | 2.7.4.6 | Staphylococcus_epidermidis_NIHLM070__.RAST.CDS.771 | -
Ribonucleoside-Diphosphate Reductase (CDP) | CDP + Reduced thioredoxin -> dCDP + Water + Oxidized thioredoxin | cytosol | 1.17.4.1 | Staphylococcus_epidermidis_NIHLM070__.RAST.CDS.2135 and Staphylococcus_epidermidis_NIHLM070__.RAST.CDS.2134 and Staphylococcus_epidermidis_NIHLM070__.RAST.CDS.2133 | -
Cytidylate Kinase (dCMP) | ATP + dCMP <-> ADP + dCDP | cytosol | 2.7.4.13, 2.7.4.14, 2.7.4.25 | Staphylococcus_epidermidis_NIHLM070__.RAST.CDS.779 | -
Deoxyadenosine Kinase | ATP + 2-deoxyadenosine -> ADP + dAMP(2-) + proton | cytosol | 2.7.1.145, 2.7.1.74, 2.7.1.76 | (Staphylococcus_epidermidis_NIHLM070__.RAST.CDS.2315 or Staphylococcus_epidermidis_NIHLM070__.RAST.CDS.2314) and (Staphylococcus_epidermidis_NIHLM070__.RAST.CDS.2315 or Staphylococcus_epidermidis_NIHLM070__.RAST.CDS.2314) | -
ATP:AMP Phosphotransferase Ec:2.7.4.11 | ATP + dAMP(2-) <-> ADP + dADP | cytosol | 2.7.4.11 | Staphylococcus_epidermidis_NIHLM070__.RAST.CDS.1347 | -
guanylate kinase (GMPdATP) | dATP + GMP <-> dADP + GDP | cytosol | 2.7.4.8 | Staphylococcus_epidermidis_NIHLM070__.RAST.CDS.312 | -
Nucleoside-Diphosphate Kinase (ATP:dADP) | ATP + dADP <-> ADP + dATP | cytosol | 2.7.4.6 | Staphylococcus_epidermidis_NIHLM070__.RAST.CDS.771 | -
Deoxyuridine Kinase (ATP:Deoxyuridine) | ATP + Deoxyuridine -> ADP + dUMP + proton | cytosol | 2.7.1.145, 2.7.1.21 | Staphylococcus_epidermidis_NIHLM070__.RAST.CDS.2433 | -
Thymidylate Synthase | dUMP + 5,10-Methylenetetrahydrofolate -> 7,8-Dihydrofolate + dTMP | cytosol | 2.1.1.45 | Staphylococcus_epidermidis_NIHLM070__.RAST.CDS.734 | -
DTMP Kinase | ATP + dTMP -> ADP + dTDP | cytosol | 2.7.4.12, 2.7.4.13, 2.7.4.9 | Staphylococcus_epidermidis_NIHLM070__.RAST.CDS.1445 | -
Nucleoside-Diphosphate Kinase (ATP:dTDP) | ATP + dTDP <-> ADP + dTTP | cytosol | 2.7.4.6 | Staphylococcus_epidermidis_NIHLM070__.RAST.CDS.771 | -
Deoxyuridine Phosphorylase | Deoxyuridine + hydrogenphosphate <-> 2-Deoxy-D-ribose 1-phosphate + uracil | cytosol | 2.4.2.1, 2.4.2.2, 2.4.2.3, 2.4.2.4 | Staphylococcus_epidermidis_NIHLM070__.RAST.CDS.2452 or Staphylococcus_epidermidis_NIHLM070__.RAST.CDS.2450 | -
Guanosine ribohydrolase | Guanosine + Water -> Guanine + D-ribose | cytosol | 3.2.2.1 | Staphylococcus_epidermidis_NIHLM070__.RAST.CDS.625 | -
Inosine hydrolase | Water + Inosine -> Hypoxanthine + D-ribose | cytosol | 3.2.2.8 | Staphylococcus_epidermidis_NIHLM070__.RAST.CDS.625 | -
Nucleoside-Diphosphate Kinase (ATP:GDP) | ATP + GDP <-> ADP + GTP | cytosol | 2.7.4.6 | Staphylococcus_epidermidis_NIHLM070__.RAST.CDS.771 | -
Nucleoside-Diphosphate Kinase (ATP:UDP) | ATP + UDP <-> ADP + UTP | cytosol | 2.7.4.6 | Staphylococcus_epidermidis_NIHLM070__.RAST.CDS.771 | -
CTP Synthase (NH3) | ATP + Ammonium + UTP -> ADP + CTP + 2 proton + hydrogenphosphate | cytosol | 6.3.4.2 | Staphylococcus_epidermidis_NIHLM070__.RAST.CDS.2440 | -
UTPcytidine 5-phosphotransferase | Cytidine + UTP -> CMP + proton + UDP | cytosol | 2.7.1.48 | Staphylococcus_epidermidis_NIHLM070__.RAST.CDS.913 | -
ribonucleoside-triphosphate reductase (UTP) | Reduced thioredoxin + UTP -> dUTP + Water + Oxidized thioredoxin | cytosol | 1.17.4.2 | Staphylococcus_epidermidis_NIHLM070__.RAST.CDS.135 | -
Nucleoside-Diphosphate Kinase (ATP:dUDP) | ATP + dUDP <-> ADP + dUTP | cytosol | 2.7.4.6 | Staphylococcus_epidermidis_NIHLM070__.RAST.CDS.771 | -
Purine-Nucleoside Phosphorylase (Adenosine) | Adenosine + hydrogenphosphate <-> Adenine + alpha-D-Ribose 1-phosphate | cytosol | 2.4.2.1 | Staphylococcus_epidermidis_NIHLM070__.RAST.CDS.2452 | -
Purine-Nucleoside Phosphorylase (Xanthosine) | hydrogenphosphate + xanthosine <-> alpha-D-Ribose 1-phosphate + Xanthine | cytosol | 2.4.2.-, 2.4.2.1 | Staphylococcus_epidermidis_NIHLM070__.RAST.CDS.2452 | -
Ribonucleoside-Diphosphate Reductase (ADP) | ADP + Reduced thioredoxin -> dADP + Water + Oxidized thioredoxin | cytosol | 1.17.4.1 | Staphylococcus_epidermidis_NIHLM070__.RAST.CDS.2135 and Staphylococcus_epidermidis_NIHLM070__.RAST.CDS.2134 and Staphylococcus_epidermidis_NIHLM070__.RAST.CDS.2133 | -
Ribonucleoside-Diphosphate Reductase (GDP) | GDP + Reduced thioredoxin -> dGDP + Water + Oxidized thioredoxin | cytosol | 1.17.4.1 | Staphylococcus_epidermidis_NIHLM070__.RAST.CDS.2135 and Staphylococcus_epidermidis_NIHLM070__.RAST.CDS.2134 and Staphylococcus_epidermidis_NIHLM070__.RAST.CDS.2133 | -
Deoxyguanylate Kinase (dGMP:ATP) | ATP + dGMP <-> ADP + dGDP | cytosol | 2.7.4.12, 2.7.4.13, 2.7.4.8 | Staphylococcus_epidermidis_NIHLM070__.RAST.CDS.312 | -
Nucleoside-Diphosphate Kinase (ATP:dGDP) | ATP + dGDP <-> ADP + dGTP | cytosol | 2.7.4.6 | Staphylococcus_epidermidis_NIHLM070__.RAST.CDS.771 | -
Ribonucleoside-Diphosphate Reductase (UDP) | Reduced thioredoxin + UDP -> dUDP + Water + Oxidized thioredoxin | cytosol | 1.17.4.1 | Staphylococcus_epidermidis_NIHLM070__.RAST.CDS.2134 and Staphylococcus_epidermidis_NIHLM070__.RAST.CDS.2133 and Staphylococcus_epidermidis_NIHLM070__.RAST.CDS.2135 | -
ribonucleoside-triphosphate reductase (ATP) | ATP + Reduced thioredoxin -> dATP + Water + Oxidized thioredoxin | cytosol | 1.17.4.2 | Staphylococcus_epidermidis_NIHLM070__.RAST.CDS.135 | -
ribonucleoside-triphosphate reductase (GTP) | GTP + Reduced thioredoxin -> dGTP + Water + Oxidized thioredoxin | cytosol | 1.17.4.2 | Staphylococcus_epidermidis_NIHLM070__.RAST.CDS.135 | -
Sulfate Adenylyltransferase | ATP + proton + sulfate -> 5-adenylyl sulfate(2-) + Diphosphate | cytosol | 2.7.7.4 | Staphylococcus_epidermidis_NIHLM070__.RAST.CDS.138 | -
Adenylyl-Sulfate Kinase | 5-adenylyl sulfate(2-) + ATP -> ADP + proton + Phosphoadenosine phosphosulfate | cytosol | 2.7.1.25 | Staphylococcus_epidermidis_NIHLM070__.RAST.CDS.137 | -
Thymidine Kinase (ATP:Thymidine) | ATP + Thymidine -> ADP + dTMP + proton | cytosol | 2.7.1.145, 2.7.1.21 | Staphylococcus_epidermidis_NIHLM070__.RAST.CDS.2433 | -
uridylate kinase (UMP) | ATP + UMP -> ADP + UDP | cytosol | 2.7.4.22 | - | -
Xanthosine hydrolase | Water + xanthosine -> D-ribose + Xanthine | cytosol | 3.2.2.8 | Staphylococcus_epidermidis_NIHLM070__.RAST.CDS.625 | -
ATP:Deoxyguanosine 5-Phosphotransferase | ATP + Deoxyguanosine -> ADP + dGMP + proton | cytosol | 2.7.1.113 | (Staphylococcus_epidermidis_NIHLM070__.RAST.CDS.2314 or Staphylococcus_epidermidis_NIHLM070__.RAST.CDS.2315) and (Staphylococcus_epidermidis_NIHLM070__.RAST.CDS.2314 or Staphylococcus_epidermidis_NIHLM070__.RAST.CDS.2315) | -
Adenylosuccinate Synthase | L-aspartate + GTP + IMP -> N6-(1,2-Dicarboxyethyl)-AMP + GDP + 2 proton + hydrogenphosphate | cytosol | 6.3.4.4 | Staphylococcus_epidermidis_NIHLM070__.RAST.CDS.1610 | -
ITPcytidine 5-phosphotransferase | Cytidine + ITP(3-) -> CMP + proton + IDP(3-) | cytosol | 2.7.4.14 | Staphylococcus_epidermidis_NIHLM070__.RAST.CDS.779 | -
Nucleoside-Diphosphate Kinase (ATP:IDP) | ATP + IDP(3-) <-> ADP + ITP(3-) | cytosol | 2.7.4.6 | Staphylococcus_epidermidis_NIHLM070__.RAST.CDS.771 | -
Guanylate Kinase (GMP:ATP) | ATP + GMP <-> ADP + GDP | cytosol | 2.7.4.8 | Staphylococcus_epidermidis_NIHLM070__.RAST.CDS.312 | -
GMP Reductase | GMP + 2 proton + Nicotinamide adenine dinucleotide phosphate - reduced -> IMP + Nicotinamide adenine dinucleotide phosphate + Ammonium | cytosol | 1.7.1.7 | Staphylococcus_epidermidis_NIHLM070__.RAST.CDS.496 or Staphylococcus_epidermidis_NIHLM070__.RAST.CDS.495 | -
IMP Dehydrogenase | Water + IMP + Nicotinamide adenine dinucleotide -> proton + Nicotinamide adenine dinucleotide - reduced + Xanthosine 5-phosphate | cytosol | 1.1.1.205 | Staphylococcus_epidermidis_NIHLM070__.RAST.CDS.1531 | -
GMP Synthase | ATP + L-glutamine + Water + Xanthosine 5-phosphate -> AMP + L-glutamate + GMP + 2 proton + Diphosphate | cytosol | 6.3.5.2 | - | -